Alanine, aspartate and glutamate metabolism in an organism or community that the file does not name
Subsystem of cleanWorkspace (franciscozorrilla/Chalmers-iGEM2018), a genome-scale metabolic model of an organism or community that the file does not name. It holds 3 reactions.

reaction | equation | compartment | EC | gene rule | PMID
L-glutamate:NAD+ oxidoreductase (transaminating) | 2 L-Glutamate + NAD+ => 2-Oxoglutarate + L-Glutamine + NADH | system | 1.4.1.14 | - | -
L-Glutamate:NADP+ oxidoreductase (deaminating) | L-Glutamate + H2O + NADP+ <=> 2-Oxoglutarate + NADPH + Ammonium | system | 1.4.1.3, 1.4.1.4 | - | -
L-Glutamate:NADP+ oxidoreductase (transaminating) | 2 L-Glutamate + NADP+ => 2-Oxoglutarate + L-Glutamine + NADPH | system | 1.4.1.13 | - | -